Pathway: Arginine biosynthesis - Bacillus thuringiensis HD-771
KEGG pathway bti00220
Organism: Bacillus thuringiensis HD-771 (Prokaryotes > Bacteria > Bacilli > Bacillus)
Derived from the reference map by orthology, which does not show that the pathway is active here.
Class: Metabolism > Amino acid metabolism

## Ornithine biosynthesis, glutamate => ornithine (module M00028, complete in this genome)
1. L-Glutamate => N-Acetyl-L-glutamate. Acetyl-CoA + L-Glutamate <=> CoA + N-Acetyl-L-glutamate (R00259, EC 2.3.1.1). Catalysed by amino-acid N-acetyltransferase: BTG_17040; glutamate N-acetyltransferase / amino-acid N-acetyltransferase: argJ (BTG_28750).
2. N-Acetyl-L-glutamate => N-Acetyl-L-glutamate 5-phosphate. ATP + N-Acetyl-L-glutamate <=> ADP + N-Acetyl-L-glutamate 5-phosphate (R02649, EC 2.7.2.8). Catalysed by acetylglutamate kinase: BTG_28755.
3. N-Acetyl-L-glutamate 5-phosphate => N-Acetyl-L-glutamate 5-semialdehyde. N-Acetyl-L-glutamate 5-semialdehyde + Orthophosphate + NADP+ <=> N-Acetyl-L-glutamate 5-phosphate + NADPH + H+ (R03443, EC 1.2.1.38). Catalysed by N-acetyl-gamma-glutamyl-phosphate reductase: argC (BTG_28745).
4. N-Acetyl-L-glutamate 5-semialdehyde => N-Acetylornithine. N-Acetylornithine + 2-Oxoglutarate <=> N-Acetyl-L-glutamate 5-semialdehyde + L-Glutamate (R02283, EC 2.6.1.11). Catalysed by acetylornithine/N-succinyldiaminopimelate aminotransferase: BTG_04305, argD (BTG_28760).
5. N-Acetylornithine => L-Ornithine. N-Acetylornithine + H2O <=> Acetate + L-Ornithine (R00669, EC 3.5.1.16). Catalysed by acetylornithine deacetylase: BTG_08635. Alternatively: N-Acetylornithine + L-Glutamate <=> L-Ornithine + N-Acetyl-L-glutamate (R02282, EC 2.3.1.35). Catalysed by glutamate N-acetyltransferase / amino-acid N-acetyltransferase: argJ.

## Arginine biosynthesis, ornithine => arginine (module M00844, complete in this genome)
1. Carbamoyl phosphate + L-Ornithine => L-Citrulline. Carbamoyl phosphate + L-Ornithine <=> Orthophosphate + L-Citrulline (R01398, EC 2.1.3.3). Catalysed by ornithine carbamoyltransferase: BTG_19060, BTG_28765.
2. L-Citrulline + L-Aspartate => N-(L-Arginino)succinate. ATP + L-Citrulline + L-Aspartate <=> AMP + Diphosphate + N-(L-Arginino)succinate (R01954, EC 6.3.4.5). Catalysed by argininosuccinate synthase: BTG_25715.
3. N-(L-Arginino)succinate => L-Arginine + Fumarate. N-(L-Arginino)succinate <=> Fumarate + L-Arginine (R01086, EC 4.3.2.1). Catalysed by argininosuccinate lyase: BTG_01635, BTG_25720.

## Ornithine-ammonia cycle (module M00978, partly present)
1. Ammonia => L-Glutamine. ATP + L-Glutamate + Ammonia <=> ADP + Orthophosphate + L-Glutamine (R00253, EC 6.3.1.2). Catalysed by glutamine synthetase: BTG_00885.
2. L-Glutamine => Carbamoyl phosphate. 2 ATP + L-Glutamine + HCO3- + H2O <=> 2 ADP + Orthophosphate + L-Glutamate + Carbamoyl phosphate (R00575, EC 6.3.5.5). Catalysed by carbamoyl-phosphate synthase large subunit: carB (BTG_30340); carbamoyl-phosphate synthase small subunit: BTG_30335.
3. Carbamoyl phosphate => L-Citrulline. Reaction R01398 (BTG_19060, BTG_28765), as in step 1 of module M00844.
4. L-Citrulline => N-(L-Arginino)succinate. Reaction R01954 (BTG_25715), as in step 2 of module M00844.
5. N-(L-Arginino)succinate => L-Arginine. Reaction R01086 (BTG_01635, BTG_25720), as in step 3 of module M00844.
6. L-Arginine => CO2 + Ammonia. Reaction R13308. No gene is listed for this step.

## Further reactions
  N-Acetyl-L-citrulline => L-Citrulline. N-Acetyl-L-citrulline + H2O <=> Acetate + L-Citrulline (R09107, EC 3.5.1.16). Catalysed by acetylornithine deacetylase: BTG_08635.
  L-Arginine => L-Ornithine + Urea. L-Arginine + H2O <=> L-Ornithine + Urea (R00551, EC 3.5.3.1). Catalysed by arginase: BTG_20135.
  L-Glutamate <=> Ammonia. L-Glutamate + NAD+ + H2O <=> 2-Oxoglutarate + Ammonia + NADH + H+ (R00243, EC 1.4.1.2). Catalysed by glutamate dehydrogenase: BTG_13290.
  Ammonia <=> Carbamoyl phosphate. ATP + Ammonia + HCO3- <=> ADP + Carbamoyl phosphate + H2O (R00150, EC 2.7.2.2). Catalysed by carbamate kinase: BTG_19050.
  L-Arginine <=> L-Citrulline. L-Arginine + H2O <=> L-Citrulline + Ammonia (R00552, EC 3.5.3.6). Catalysed by arginine deiminase: BTG_19065.
  L-Arginine <=> L-Citrulline. 2 L-Arginine + 3 Reduced flavodoxin + 4 Oxygen <=> 2 L-Citrulline + 2 Nitric oxide + 3 Oxidized flavodoxin + 4 H2O (R11711, EC 1.14.14.47). Catalysed by nitric-oxide synthase, bacterial: BTG_21155.
  L-Glutamine => Ammonia. L-Glutamine + H2O <=> L-Glutamate + Ammonia (R00256, EC 3.5.1.2, 6.3.5.5). Catalysed by glutaminase: BTG_03640, BTG_18670; carbamoyl-phosphate synthase large subunit: carB; carbamoyl-phosphate synthase small subunit: BTG_30335; phosphoribosylformylglycinamidine synthase subunit PurQ / glutaminase: BTG_19470.
  2-Oxoglutarate => L-Glutamate. L-Aspartate + 2-Oxoglutarate <=> Oxaloacetate + L-Glutamate (R00355, EC 2.6.1.1). Catalysed by aspartate aminotransferase: BTG_13015.

## Modules complete in this genome
  Ornithine biosynthesis, glutamate => ornithine (M00028)
  Arginine biosynthesis, ornithine => arginine (M00844)
